One subsystem of SRR9205593.asm1 (Gibbons-Lab/2021_microbiome_course_data), a genome-scale metabolic model of an organism or community that the file does not name: 4 reactions and 8 genes.
The model file names no subsystems; reactions are grouped by the subsystem or pathway that their identifiers have in BiGG, VMH, KEGG or MetaCyc, so a group may be only a fragment of its pathway.

- Dodecanoyl-ACP (n-C12:0ACP) + 2 H+ + Malonyl-[acyl-carrier protein] + NADPH => Acyl carrier protein + CO2 + H2O + NADP+ + Cis-tetradec-7-enoyl-[acyl-carrier protein] (n-C14:1) in the cytosol. Fatty acid biosynthesis (n-C14:1), encoded by (k141_100_71 and k141_31_75 and k141_48_7 and k141_90_129 and k141_94_31) or (k141_100_71 and k141_48_7 and k141_63_19 and k141_90_129 and k141_94_31). MetaNetX MNXR99417.
- Acetyl-CoA + 23 H+ + 8 Malonyl CoA + 16 NADPH => 8 CO2 + 9 CoA + 7 H2O + 16 NADP+ + Octadecanoate (n-C18:0) in the cytosol. B-ketoacyl synthetase (octadecanoate) (EC 2.3.1.41), encoded by (k141_63_19 and k141_83_78 and k141_90_129 and k141_94_31) or (k141_36_3 and k141_48_7 and k141_63_19 and k141_90_129 and k141_94_31). MetaNetX MNXR100911.
- Acetyl-CoA + 22 H+ + 8 Malonyl CoA + 15 NADPH => 8 CO2 + 9 CoA + 7 H2O + 15 NADP+ + Octadecenoate (n-C18:1) in the cytosol. B-ketoacyl synthetase (n-C18:1), encoded by (k141_63_19 and k141_83_78 and k141_90_129 and k141_94_31) or (k141_36_3 and k141_48_7 and k141_63_19 and k141_90_129 and k141_94_31). MetaNetX MNXR100915.
- Acetyl-CoA + 19 H+ + 7 Malonyl CoA + 13 NADPH => 7 CO2 + 8 CoA + 6 H2O + Hexadecenoate (n-C16:1) + 13 NADP+ in the cytosol. B-ketoacyl synthetase (n-C16:1), encoded by (k141_63_19 and k141_83_78 and k141_90_129 and k141_94_31) or (k141_36_3 and k141_48_7 and k141_63_19 and k141_90_129 and k141_94_31). MetaNetX MNXR100923.

Subsystem: Fatty acid synthesis